Selenocompound metabolism in Chroococcidiopsis thermalis PCC 7203
Subsystem of Path2Models BMID000000142554, a genome-scale metabolic model of Chroococcidiopsis thermalis PCC 7203. It holds 8 reactions and 7 genes.
The model assigns no subsystems; reactions are grouped by the KEGG pathway of their KEGG reaction, so a group may be only a fragment of its pathway. Arrows are two-way because the pipeline did not curate directions.

1. Hydrogen selenide:NADP+ oxidoreductase, EC 1.8.1.2, 1.8.1.9
   2 H(+) + 3 H2O + 3 NADP(+) + hydrogen selenide <-> 5 H(+) + selenous acid + 3 NADPH  (intracellular)
   Genes: Chro_1451 or Chro_1623

2. ATP:selenide, water phosphotransferase, EC 2.7.9.3
   H2O + ATP + hydrogen selenide <-> H(+) + selenophosphate + AMP + phosphate  (intracellular)
   Genes: Chro_0473

3. L-selenocysteine selenide-lyase (L-alanine-forming), EC 4.4.1.16
   H(+) + L-alanine zwitterion + an oxidized electron acceptor + hydrogen selenide <-> AH2 + L-selenocysteine zwitterion  (intracellular)
   Genes: Chro_2003

4. ATP:selenate adenylyltransferase, EC 2.7.7.4
   2 H(+) + selenic acid + ATP <-> 2 H(+) + diphosphate(3-) + adenosine 5'-phosphoselenate  (intracellular)
   Genes: Chro_0009

5. Selenomethionine:tRNAMet ligase (AMP-forming), EC 6.1.1.10
   diphosphate(3-) + AMP + Sem-tRNA(Met) <-> L-selenomethionine + ATP + tRNA(Met)  (intracellular)
   Genes: Chro_1441

6. 5-methyltetrahydropteroyltri-L-glutamate:L-selenohomocysteine Se-methyltransferase, EC 2.1.1.13, 2.1.1.14
   5 H(+) + L-selenomethionine + tetrahydropteroyltri-L-glutamate(4-) <-> 5 H(+) + selenohomocysteine + 5-methyltetrahydropteroyltri-L-glutamate(4-)  (intracellular)
   Genes: Chro_2226

7. Se-methyl-L-selenocysteine methaneselenol-lyase (deaminating; pyruvate-forming), EC 4.4.1.16
   H2O + Se-methyl-L-selenocysteine zwitterion <-> NH4(+) + pyruvate + methylselenol  (intracellular)
   Genes: Chro_2003

8. methaneselenol:NADP+ oxidoreductase, EC 1.8.1.9
   2 H2O + 2 NADP(+) + methylselenol <-> 2 H(+) + Methylselenic acid + 2 NADPH  (intracellular)
   Genes: Chro_1451 or Chro_1623